A KEGG organism pathway
Organism: Lysinibacillus sp. CD3-6 (Prokaryotes > Bacteria > Bacilli > Lysinibacillus)
The steps and any description are KEGG's general ones. This genome's genes are matched to them by orthology.

[Reaction sequence 1 (genes listed for only part of it)]
1) GTP => 2,5-Diamino-6-(5-phospho-D-ribosylamino)pyrimidin-4(3H)-one. GTP + 4 H2O <=> Formate + 2,5-Diamino-6-(5-phospho-D-ribosylamino)pyrimidin-4(3H)-one + 2 Orthophosphate (R00425, EC 3.5.4.25). Catalysed by GTP cyclohydrolase II: FH508_0007115.
2) 2,5-Diamino-6-(5-phospho-D-ribosylamino)pyrimidin-4(3H)-one => 5-Amino-6-(5'-phosphoribosylamino)uracil. 2,5-Diamino-6-(5-phospho-D-ribosylamino)pyrimidin-4(3H)-one + H2O <=> 5-Amino-6-(5'-phosphoribosylamino)uracil + Ammonia (R03459, EC 3.5.4.26). Catalysed by diaminohydroxyphosphoribosylaminopyrimidine deaminase / 5-amino-6-(5-phosphoribosylamino)uracil reductase: ribD (FH508_0007120).
3) 5-Amino-6-(5'-phosphoribosylamino)uracil => 5-Amino-6-(5'-phospho-D-ribitylamino)uracil. 5-Amino-6-(5'-phospho-D-ribitylamino)uracil + NADP+ <=> 5-Amino-6-(5'-phosphoribosylamino)uracil + NADPH + H+ (R03458, EC 1.1.1.193). Catalysed by diaminohydroxyphosphoribosylaminopyrimidine deaminase / 5-amino-6-(5-phosphoribosylamino)uracil reductase: ribD.
4) 5-Amino-6-(5'-phospho-D-ribitylamino)uracil => 5-Amino-6-(1-D-ribitylamino)uracil. 5-Amino-6-(5'-phospho-D-ribitylamino)uracil + H2O <=> 5-Amino-6-(1-D-ribitylamino)uracil + Orthophosphate (R07280, EC 3.1.3.104). Catalysed by 5-amino-6-(5-phospho-D-ribitylamino)uracil phosphatase: FH508_0003470.
5) New starting compound: D-Ribulose 5-phosphate => L-3,4-Dihydroxybutan-2-one 4-phosphate. Reaction R07281. No gene is listed for this step.
6) 5-Amino-6-(1-D-ribitylamino)uracil + L-3,4-Dihydroxybutan-2-one 4-phosphate => 6,7-Dimethyl-8-(D-ribityl)lumazine. 5-Amino-6-(1-D-ribitylamino)uracil + L-3,4-Dihydroxybutan-2-one 4-phosphate <=> 6,7-Dimethyl-8-(D-ribityl)lumazine + 2 H2O + Orthophosphate (R04457, EC 2.5.1.78). Catalysed by 6,7-dimethyl-8-ribityllumazine synthase: ribE (FH508_0008240).
7) 6,7-Dimethyl-8-(D-ribityl)lumazine => Riboflavin. 2 6,7-Dimethyl-8-(D-ribityl)lumazine <=> Riboflavin + 5-Amino-6-(1-D-ribitylamino)uracil (R00066, EC 2.5.1.9). Catalysed by riboflavin synthase: ribE (FH508_0008230).
8) Riboflavin => FMN. ATP + Riboflavin <=> ADP + FMN (R00549, EC 2.7.1.26). Catalysed by riboflavin kinase / FMN adenylyltransferase: ribF (FH508_0005715).
9) FMN => FAD. ATP + FMN <=> Diphosphate + FAD (R00161, EC 2.7.7.2). Catalysed by riboflavin kinase / FMN adenylyltransferase: ribF.

[Further reactions]
- FMN => Reduced FMN. Reduced FMN + NADP+ <=> FMN + NADPH + H+ (R05706, EC 1.5.1.38). Catalysed by FMN reductase: FH508_0001995, ssuE (FH508_0003840), FH508_0014380; FMN reductase (NADPH): chrR (FH508_0001745).
- Dimethylallyl diphosphate => Dimethylallyl phosphate. Dimethylallyl diphosphate + H2O <=> Dimethylallyl phosphate + Orthophosphate (R12896, EC 3.6.1.-). Catalysed by ADP-ribose diphosphatase: FH508_0006715.
- Prenol => Dimethylallyl phosphate. Prenol + ATP <=> Dimethylallyl phosphate + ADP (R12897, EC 2.7.1.-). Catalysed by hydroxyethylthiazole kinase: thiM (FH508_0018085).

The pathway described above: Riboflavin metabolism - Lysinibacillus sp. CD3-6
KEGG pathway lyc00740
Class: Metabolism > Metabolism of cofactors and vitamins
